Lactobacillus fructivorans KCTC 3543 = DSM 20203 (Tjmoutinho/Lactobacillus): Arginine and proline metabolism
Organism: Fructilactobacillus fructivorans
11 reactions and 7 genes.
The model file names no subsystems; reactions are grouped by the subsystem or pathway that their identifiers have in BiGG, VMH, KEGG or MetaCyc, so a group may be only a fragment of its pathway.

1. L-ornithine carboxy-lyase (putrescine-forming), EC 4.1.1.17
   Ornithine + H+ => CO2 + Putrescine  (cytosol)
   Genes: 941770_._4_._peg_._1191

2. L-glutamate 5-semialdehyde dehydratase (spontaneous)
   L-Glutamate5-semialdehyde => H2O + H+ + 1-Pyrroline-5-carboxylate  (cytosol)

3. L-Proline:NADP+ 5-oxidoreductase, EC 1.5.1.2
   NADP + L-Proline <=> NADPH + 2 H+ + 1-Pyrroline-5-carboxylate  (cytosol)
   Genes: 941770_._4_._peg_._657

4. L-Proline:NAD+ 5-oxidoreductase, EC 1.5.1.2
   NAD + L-Proline <=> NADH + 2 H+ + 1-Pyrroline-5-carboxylate  (cytosol)
   Genes: 941770_._4_._peg_._657

5. gamma-glutamyl-gamma aminobutyric acid dehydrogenase, EC 1.2.1.-
   H2O + NADP + gamma-glutamyl-gamma-butyraldehyde => NADPH + 2 H+ + gamma-Glutamyl-GABA  (cytosol)
   Genes: 941770_._4_._peg_._1186

6. L-Arginine iminohydrolase, EC 3.5.3.6
   H2O + L-Arginine => NH3 + Citrulline  (cytosol)
   Genes: (941770_._4_._peg_._465 or 941770_._4_._peg_._524) or (941770_._4_._peg_._465 or 941770_._4_._peg_._524)

7. 4-Guanidinobutanoate amidinohydrolase, EC 3.5.3.7
   H2O + 4-Guanidinobutanoate <=> Urea + GABA  (cytosol)
   Genes: 941770_._4_._peg_._3

8. 4-aminobutanal:NAD+ 1-oxidoreductase, EC 1.2.1.-, 1.2.1.19, 1.2.1.3
   H2O + NAD + 4-Aminobutanal => NADH + 2 H+ + GABA  (cytosol)
   Genes: 941770_._4_._peg_._1186

9. rxn05126, EC 1.2.1.-
   H2O + NAD + gamma-glutamyl-gamma-butyraldehyde => NADH + 2 H+ + gamma-Glutamyl-GABA  (cytosol)
   Genes: 941770_._4_._peg_._1186

10. N2-succinyl-L-arginine iminohydrolase (decarboxylating), EC 2.6.1.69, 3.5.3.23
   2 H2O + 2 H+ + N2-Succinyl-L-arginine => CO2 + 2 NH3 + N2-Succinyl-L-ornithine  (cytosol)
   Genes: 941770_._4_._peg_._465 or 941770_._4_._peg_._524

11. Carbamoyl-phosphate:L-ornithine carbamoyltransferase, EC 2.1.3.3
   Ornithine + Carbamoylphosphate => Phosphate + H+ + Citrulline  (cytosol)
   Genes: 941770_._4_._peg_._466

Genes: 941770_._4_._peg_._1191, 941770_._4_._peg_._1186, 941770_._4_._peg_._465, 941770_._4_._peg_._524, 941770_._4_._peg_._3, 941770_._4_._peg_._657, 941770_._4_._peg_._466